# De Novo Triacylglycerol Biosynthesis TG(21:0/14:0/i-18:0) (SMP0105775, PW106816)

Organism: Rattus norvegicus
Category: Metabolic

## Reactions and transport
1. NADH + Dihydroxyacetone phosphate + Hydrogen Ion => NAD + Glycerol 3-phosphate; catalyst: Glycerol-3-phosphate dehydrogenase [NAD(+)], cytoplasmic (Gpd1l)
2. Heneicosanoyl-CoA + Glycerol 3-phosphate => Coenzyme A + LPA(21:0/0:0); catalyst: Glycerol-3-phosphate acyltransferase 2, mitochondrial (Gpat2)
3. Transport: LPA(21:0/0:0) [Mitochondrial Outer Membrane] => LPA(21:0/0:0) [Endoplasmic Reticulum Membrane]
4. LPA(21:0/0:0) + Tetradecanoyl-CoA => Coenzyme A + PA(21:0/14:0); catalyst: 1-acylglycerol-3-phosphate O-acyltransferase 1
5. Water + PA(21:0/14:0) => DG(21:0/14:0/0:0) + Phosphate; catalyst: Lipin 2
6. Isooctadecanoyl-CoA + DG(21:0/14:0/0:0) => Coenzyme A + TG(21:0/14:0/i-18:0); catalyst: Diacylglycerol O-acyltransferase (Dgat1)

## Linked pathways
Glycolysis via Dihydroxyacetone phosphate

## Proteins
Glycerol-3-phosphate dehydrogenase [NAD(+)] (Gpd1l, D3ZAP9); Glycerol-3-phosphate acyltransferase 2, mitochondrial (Gpat2, D3ZI76); 1-acylglycerol-3-phosphate O-acyltransferase 1; Lipin 2; Diacylglycerol O-acyltransferase 1 (Dgat1, Q9ERM3)

## Metabolites
Coenzyme A; DG(21:0/14:0/0:0); Dihydroxyacetone phosphate; Glycerol 3-phosphate; Heneicosanoyl-CoA; Hydrogen Ion; Isooctadecanoyl-CoA; LPA(21:0/0:0); NAD; NADH; PA(21:0/14:0); Phosphate; TG(21:0/14:0/i-18:0); Tetradecanoyl-CoA; Water

## Summary
A triglyceride (TG, triacylglycerol, TAG, or triacylglyceride) is an ester derived from glycerol and three fatty acids. Triglycerides are the main constituents of body fat in humans and other animals, as well as vegetable fat. They are also present in the blood to enable the bidirectional transference of adipose fat and blood glucose from the liver, and are a major component of human skin oils (Wikipedia). De novo biosynthesis of triglycerides is also known as the phosphatidic acid pathway, and it is mainly associated with the liver and adipose tissue. All membrane-localized enzymes are coloured dark green in the image. First, dihydroxyacetone phosphate (or glycerone phosphate) from glycolysis is used by the cytosolic enzyme glycerol-3-phosphate dehydrogenase [NAD(+)] to synthesize sn-glycerol 3-phosphate. Second, the mitochondrial outer membrane enzyme glycerol-3-phosphate acyltransferase esterifies an acyl-group to the sn-1 position of sn-glycerol 3-phosphate to form 1-acyl-sn-glycerol 3-phosphate (lysophosphatidic acid or LPA). The next three steps are localized to the endoplasmic reticulum membrane. The enzyme 1-acyl-sn-glycerol-3-phosphate acyltransferase converts LPA into phosphatidic acid (1,2-diacyl-sn-glycerol 3-phosphate) by esterifying an acyl-group to the sn-2 position of the glycerol backbone. Next, magnesium-dependent phosphatidate phosphatase catalyzes the conversion of phosphatidic acid into diacylglycerol. Last, the enzyme diacylglycerol O-acyltransferase synthesizes triacylglycerol from diacylglycerol and a fatty acyl-CoA.